One subsystem of AGORA2 Escherichia coli KTE228, a genome-scale metabolic model of Escherichia coli KTE228, version 2.01: 1151 reactions (part 2 of 5).

215. Glucuronate transport in via proton symport N-(4-Hydroxyphenyl)Propanamide Glucuronide (AM5 Glucuronide), periplasmatic
   N-(4-Hydroxyphenyl)Propanamide Glucuronide (AM5 Glucuronide) [periplasm] + H+ [periplasm] → N-(4-Hydroxyphenyl)Propanamide Glucuronide (AM5 Glucuronide) [cytosol] + H+ [cytosol]

216. beta-glucuronidase reaction product export N-(4-Hydroxyphenyl)Propanamide (AM5), periplasmatic
   N-(4-Hydroxyphenyl)Propanamide (AM5) [cytosol] → N-(4-Hydroxyphenyl)Propanamide (AM5) [periplasm]

217. N-(4-Hydroxyphenyl)Propanamide (AM5) diffusion extracellular to periplasm
   N-(4-Hydroxyphenyl)Propanamide (AM5) [extracellular space] ⇌ N-(4-Hydroxyphenyl)Propanamide (AM5) [periplasm]

218. Desmethylnoralfentanil Glucuronide (AM6 Glucuronide) diffusion extracellular to periplasm
   Desmethylnoralfentanil Glucuronide (AM6 Glucuronide) [extracellular space] ⇌ Desmethylnoralfentanil Glucuronide (AM6 Glucuronide) [periplasm]

219. Glucuronate transport in via proton symport Desmethylnoralfentanil Glucuronide (AM6 Glucuronide), periplasmatic
   Desmethylnoralfentanil Glucuronide (AM6 Glucuronide) [periplasm] + H+ [periplasm] → Desmethylnoralfentanil Glucuronide (AM6 Glucuronide) [cytosol] + H+ [cytosol]

220. beta-glucuronidase reaction product export Desmethylnoralfentanil (AM6), periplasmatic
   Desmethylnoralfentanil (AM6) [cytosol] → Desmethylnoralfentanil (AM6) [periplasm]

221. Desmethylnoralfentanil (AM6) diffusion extracellular to periplasm
   Desmethylnoralfentanil (AM6) [extracellular space] ⇌ Desmethylnoralfentanil (AM6) [periplasm]

222. Carboxylamiodarone Glucuronide (M19) diffusion extracellular to periplasm
   Carboxylamiodarone Glucuronide (M19) [extracellular space] ⇌ Carboxylamiodarone Glucuronide (M19) [periplasm]

223. Glucuronate transport in via proton symport Carboxylamiodarone Glucuronide (M19), periplasmatic
   Carboxylamiodarone Glucuronide (M19) [periplasm] + H+ [periplasm] → Carboxylamiodarone Glucuronide (M19) [cytosol] + H+ [cytosol]

224. beta-glucuronidase reaction product export Carboxylamiodarone (M12), periplasmatic
   Carboxylamiodarone (M12) [cytosol] → Carboxylamiodarone (M12) [periplasm]

225. Carboxylamiodarone (M12) diffusion extracellular to periplasm
   Carboxylamiodarone (M12) [extracellular space] ⇌ Carboxylamiodarone (M12) [periplasm]

226. Amiodarone Glucuronide (M16) diffusion extracellular to periplasm
   Amiodarone Glucuronide (M16) [extracellular space] ⇌ Amiodarone Glucuronide (M16) [periplasm]

227. Glucuronate transport in via proton symport Amiodarone Glucuronide (M16), periplasmatic
   Amiodarone Glucuronide (M16) [periplasm] + H+ [periplasm] → Amiodarone Glucuronide (M16) [cytosol] + H+ [cytosol]

228. beta-glucuronidase reaction product export Amiodarone, periplasmatic
   Amiodarone [cytosol] → Amiodarone [periplasm]

229. Amiodarone diffusion extracellular to periplasm
   Amiodarone [extracellular space] ⇌ Amiodarone [periplasm]

230. Amantadine M6 Glucuronide diffusion extracellular to periplasm
   Amantadine M6 Glucuronide [extracellular space] ⇌ Amantadine M6 Glucuronide [periplasm]

231. Glucuronate transport in via proton symport Amantadine M6 Glucuronide, periplasmatic
   Amantadine M6 Glucuronide [periplasm] + H+ [periplasm] → Amantadine M6 Glucuronide [cytosol] + H+ [cytosol]

232. beta-glucuronidase reaction product export Oxidation Product Of M3 M6, periplasmatic
   Oxidation Product Of M3 M6 [cytosol] → Oxidation Product Of M3 M6 [periplasm]

233. Oxidation Product Of M3 M6 diffusion extracellular to periplasm
   Oxidation Product Of M3 M6 [extracellular space] ⇌ Oxidation Product Of M3 M6 [periplasm]

234. 4-Aminobenzoylglycine Glucuronide diffusion extracellular to periplasm
   4-Aminobenzoylglycine Glucuronide [extracellular space] ⇌ 4-Aminobenzoylglycine Glucuronide [periplasm]

235. Glucuronate transport in via proton symport 4-Aminobenzoylglycine Glucuronide, periplasmatic
   4-Aminobenzoylglycine Glucuronide [periplasm] + H+ [periplasm] → 4-Aminobenzoylglycine Glucuronide [cytosol] + H+ [cytosol]

236. beta-glucuronidase reaction product export 4-Aminobenzoylglycine, periplasmatic
   4-Aminobenzoylglycine [cytosol] → 4-Aminobenzoylglycine [periplasm]

237. 4-Aminobenzoylglycine diffusion extracellular to periplasm
   4-Aminobenzoylglycine [extracellular space] ⇌ 4-Aminobenzoylglycine [periplasm]

238. 7-Amino Nitrozepam diffusion extracellular to periplasm
   7-Amino Nitrozepam [extracellular space] ⇌ 7-Amino Nitrozepam [periplasm]

239. L-arabinose diffusion extracellular to periplasm
   L-arabinose [extracellular space] ⇌ L-arabinose [periplasm]

240. L-arabinose transport via ABC system, periplasmatic, EC 3.6.3.17
   L-arabinose [periplasm] + ATP [cytosol] + H2O [cytosol] → ADP [cytosol] + L-arabinose [cytosol] + H+ [cytosol] + phosphate [cytosol]

241. L-arabinose transport via proton symport, periplasmatic
   L-arabinose [periplasm] + H+ [periplasm] ⇌ L-arabinose [cytosol] + H+ [cytosol]

242. Arbutin diffusion extracellular to periplasm
   Arbutin [extracellular space] ⇌ Arbutin [periplasm]

243. arbutin transport via PEP:Pyr PTS, periplasmatic
   Arbutin [periplasm] + Phosphoenolpyruvate [cytosol] → Arbutin 6-phosphate [cytosol] + Pyruvate [cytosol]

244. L-arginine diffusion extracellular to periplasm
   L-arginine [extracellular space] ⇌ L-arginine [periplasm]

245. Y+Lat2 Utilized Transport, periplasmatic
   L-arginine [periplasm] + Ornithine [cytosol] ⇌ L-arginine [cytosol] + Ornithine [periplasm]

246. ornithine transport via ABC system, periplasmatic, EC 3.6.3.21
   ATP [cytosol] + H2O [cytosol] + Ornithine [periplasm] → ADP [cytosol] + H+ [cytosol] + Ornithine [cytosol] + phosphate [cytosol]

247. Ornithine diffusion extracellular to periplasm
   Ornithine [extracellular space] ⇌ Ornithine [periplasm]

248. L-asparagine diffusion extracellular to periplasm
   L-asparagine [extracellular space] ⇌ L-asparagine [periplasm]

249. L-asparagine reversible transport via proton symport, periplasmatic
   L-asparagine [periplasm] + H+ [periplasm] ⇌ L-asparagine [cytosol] + H+ [cytosol]

250. arsenite diffusion extracellular to periplasm
   arsenite [extracellular space] ⇌ arsenite [periplasm]

251. arsenite transport via diffusion, periplasmatic
   arsenite [periplasm] ⇌ arsenite [cytosol]

252. arsenate diffusion extracellular to periplasm
   arsenate [extracellular space] ⇌ arsenate [periplasm]

253. Arsenate transport via permease, periplasmatic
   arsenate [periplasm] ⇌ arsenate [cytosol]

254. L-aspartate diffusion extracellular to periplasm
   L-aspartate [extracellular space] ⇌ L-aspartate [periplasm]

255. L-aspartate transport via ABC system, periplasmatic, EC 3.6.3.21
   L-aspartate [periplasm] + ATP [cytosol] + H2O [cytosol] → ADP [cytosol] + L-aspartate [cytosol] + H+ [cytosol] + phosphate [cytosol]

256. Aspartate transport via proton symport (2 H) irreversible, periplasmatic
   L-aspartate [periplasm] + 2 H+ [periplasm] → L-aspartate [cytosol] + 2 H+ [cytosol]

257. L-asparate transport via proton symport (3 H), periplasmatic
   L-aspartate [periplasm] + 3 H+ [periplasm] → L-aspartate [cytosol] + 3 H+ [cytosol]

258. beta-glucuronidase reaction product export atorvastatin-acid, periplasmatic
   atorvastatin-acid [cytosol] → atorvastatin-acid [periplasm]

259. atorvastatin-acid diffusion extracellular to periplasm
   atorvastatin-acid [extracellular space] ⇌ atorvastatin-acid [periplasm]

260. atorvastatin-acyl-glucuronide / G2 diffusion extracellular to periplasm
   atorvastatin-acyl-glucuronide / G2 [extracellular space] ⇌ atorvastatin-acyl-glucuronide / G2 [periplasm]

261. Glucuronate transport in via proton symport atorvastatin-acyl-glucuronide / G2, periplasmatic
   atorvastatin-acyl-glucuronide / G2 [periplasm] + H+ [periplasm] → atorvastatin-acyl-glucuronide / G2 [cytosol] + H+ [cytosol]

262. atorvastatin-ether-glucuronide -G1 diffusion extracellular to periplasm
   atorvastatin-ether-glucuronide -G1 [extracellular space] ⇌ atorvastatin-ether-glucuronide -G1 [periplasm]

263. Glucuronate transport in via proton symport atorvastatin-ether-glucuronide -G1, periplasmatic
   atorvastatin-ether-glucuronide -G1 [periplasm] + H+ [periplasm] → atorvastatin-ether-glucuronide -G1 [cytosol] + H+ [cytosol]

264. atorvastatin-lactone-ether-glucuronide / G3 diffusion extracellular to periplasm
   atorvastatin-lactone-ether-glucuronide / G3 [extracellular space] ⇌ atorvastatin-lactone-ether-glucuronide / G3 [periplasm]

265. Glucuronate transport in via proton symport atorvastatin-lactone-ether-glucuronide / G3, periplasmatic
   atorvastatin-lactone-ether-glucuronide / G3 [periplasm] + H+ [periplasm] → atorvastatin-lactone-ether-glucuronide / G3 [cytosol] + H+ [cytosol]

266. beta-glucuronidase reaction product export atorvastatin-lactone, periplasmatic
   atorvastatin-lactone [cytosol] → atorvastatin-lactone [periplasm]

267. atorvastatin-lactone diffusion extracellular to periplasm
   atorvastatin-lactone [extracellular space] ⇌ atorvastatin-lactone [periplasm]

268. Bis-(P-Hydroxy-Phenyl)-Pyridyl-2-Methane Glucuronide diffusion extracellular to periplasm
   Bis-(P-Hydroxy-Phenyl)-Pyridyl-2-Methane Glucuronide [extracellular space] ⇌ Bis-(P-Hydroxy-Phenyl)-Pyridyl-2-Methane Glucuronide [periplasm]

269. Glucuronate transport in via proton symport Bis-(P-Hydroxy-Phenyl)-Pyridyl-2-Methane Glucuronide, periplasmatic
   Bis-(P-Hydroxy-Phenyl)-Pyridyl-2-Methane Glucuronide [periplasm] + H+ [periplasm] → Bis-(P-Hydroxy-Phenyl)-Pyridyl-2-Methane Glucuronide [cytosol] + H+ [cytosol]

270. beta-glucuronidase reaction product export (Bis-(P-Hydroxyphenyl)-Pyridyl-2-Methane, periplasmatic
   (Bis-(P-Hydroxyphenyl)-Pyridyl-2-Methane [cytosol] → (Bis-(P-Hydroxyphenyl)-Pyridyl-2-Methane [periplasm]

271. (Bis-(P-Hydroxyphenyl)-Pyridyl-2-Methane diffusion extracellular to periplasm
   (Bis-(P-Hydroxyphenyl)-Pyridyl-2-Methane [extracellular space] ⇌ (Bis-(P-Hydroxyphenyl)-Pyridyl-2-Methane [periplasm]

272. beta-glucuronidase reaction product export BILR 355, periplasmatic
   BILR 355 [cytosol] → BILR 355 [periplasm]

273. BILR 355 diffusion extracellular to periplasm
   BILR 355 [extracellular space] ⇌ BILR 355 [periplasm]

274. BILR M10 diffusion extracellular to periplasm
   BILR M10 [extracellular space] ⇌ BILR M10 [periplasm]

275. Glucuronate transport in via proton symport BILR M10, periplasmatic
   BILR M10 [periplasm] + H+ [periplasm] → BILR M10 [cytosol] + H+ [cytosol]

276. BILR M12 diffusion extracellular to periplasm
   BILR M12 [extracellular space] ⇌ BILR M12 [periplasm]

277. Glucuronate transport in via proton symport BILR M12, periplasmatic
   BILR M12 [periplasm] + H+ [periplasm] → BILR M12 [cytosol] + H+ [cytosol]

278. beta-glucuronidase reaction product export BILR M14, periplasmatic
   BILR M14 [cytosol] → BILR M14 [periplasm]

279. BILR M14 diffusion extracellular to periplasm
   BILR M14 [extracellular space] ⇌ BILR M14 [periplasm]

280. BILR M15 diffusion extracellular to periplasm
   BILR M15 [extracellular space] ⇌ BILR M15 [periplasm]

281. Glucuronate transport in via proton symport BILR M15, periplasmatic
   BILR M15 [periplasm] + H+ [periplasm] → BILR M15 [cytosol] + H+ [cytosol]

282. BILR M16 diffusion extracellular to periplasm
   BILR M16 [extracellular space] ⇌ BILR M16 [periplasm]

283. Glucuronate transport in via proton symport BILR M16, periplasmatic
   BILR M16 [periplasm] + H+ [periplasm] → BILR M16 [cytosol] + H+ [cytosol]

284. beta-glucuronidase reaction product export BILR M7, periplasmatic
   BILR M7 [cytosol] → BILR M7 [periplasm]

285. BILR M7 diffusion extracellular to periplasm
   BILR M7 [extracellular space] ⇌ BILR M7 [periplasm]

286. Bosentan Glucuronide diffusion extracellular to periplasm
   Bosentan Glucuronide [extracellular space] ⇌ Bosentan Glucuronide [periplasm]

287. Glucuronate transport in via proton symport Bosentan Glucuronide, periplasmatic
   Bosentan Glucuronide [periplasm] + H+ [periplasm] → Bosentan Glucuronide [cytosol] + H+ [cytosol]

288. beta-glucuronidase reaction product export Bosentan, periplasmatic
   Bosentan [cytosol] → Bosentan [periplasm]

289. Bosentan diffusion extracellular to periplasm
   Bosentan [extracellular space] ⇌ Bosentan [periplasm]

290. Biotin diffusion extracellular to periplasm
   Biotin [extracellular space] ⇌ Biotin [periplasm]

291. Biotin uptake via permease (reversible), periplasmatic
   Biotin [periplasm] ⇌ Biotin [cytosol]

292. butanesulfonate diffusion extracellular to periplasm
   butanesulfonate [extracellular space] ⇌ butanesulfonate [periplasm]

293. butanesulfonate transport via ABC system, periplasmatic
   ATP [cytosol] + butanesulfonate [periplasm] + H2O [cytosol] → ADP [cytosol] + butanesulfonate [cytosol] + H+ [cytosol] + phosphate [cytosol]

294. butyrate diffusion extracellular to periplasm
   Butyrate [extracellular space] ⇌ Butyrate [periplasm]

295. Butyrate Transport via Proton Symport, Reversible, periplasmatic
   Butyrate [periplasm] + H+ [periplasm] ⇌ Butyrate [cytosol] + H+ [cytosol]

296. Benzamide transport via proton symport, periplasm
   Benzamide [periplasm] + H+ [periplasm] ⇌ Benzamide [cytosol] + H+ [cytosol]

297. Benzoic Acid Glucuronide diffusion extracellular to periplasm
   Benzoic Acid Glucuronide [extracellular space] ⇌ Benzoic Acid Glucuronide [periplasm]

298. Glucuronate transport in via proton symport Benzoic Acid Glucuronide, periplasmatic
   Benzoic Acid Glucuronide [periplasm] + H+ [periplasm] → Benzoic Acid Glucuronide [cytosol] + H+ [cytosol]

299. beta-glucuronidase reaction product export Benzoate, periplasmatic
   benzoate [cytosol] → benzoate [periplasm]

300. benzoate diffusion extracellular to periplasm
   benzoate [extracellular space] ⇌ benzoate [periplasm]

301. chenodeoxycholate diffusion extracellular to periplasm
   chenodeoxycholate [extracellular space] ⇌ chenodeoxycholate [periplasm]

302. Bile acid transport, chenodeoxycholate, periplasmatic
   chenodeoxycholate [periplasm] + H+ [periplasm] ⇌ chenodeoxycholate [cytosol] + H+ [cytosol]

303. calcium(2+) diffusion extracellular to periplasm, EC 3.6.3.8
   calcium(2+) [extracellular space] ⇌ calcium(2+) [periplasm]

304. Calcium transport via proton antiport, irreversible, periplasmatic
   calcium(2+) [periplasm] + H+ [cytosol] → calcium(2+) [cytosol] + H+ [periplasm]

305. S-carboxy ibuprofen glucuronide diffusion extracellular to periplasm
   S-carboxy ibuprofen glucuronide [extracellular space] ⇌ S-carboxy ibuprofen glucuronide [periplasm]

306. Glucuronate transport in via proton symport (in),S-carboxy ibuprofen glucuronide, periplasmatic
   S-carboxy ibuprofen glucuronide [periplasm] + H+ [periplasm] → S-carboxy ibuprofen glucuronide [cytosol] + H+ [cytosol]

307. beta-glucuronidase reaction product export,S-carboxy ibuprofen, periplasmatic
   S-carboxy ibuprofen [cytosol] → S-carboxy ibuprofen [periplasm]

308. S-carboxy ibuprofen diffusion extracellular to periplasm
   S-carboxy ibuprofen [extracellular space] ⇌ S-carboxy ibuprofen [periplasm]

309. Cob(I)alamin diffusion extracellular to periplasm
   Cob(I)alamin [extracellular space] ⇌ Cob(I)alamin [periplasm]

310. Cob(1)alamin transport via ABC system, periplasmatic, EC 3.6.3.33
   ATP [cytosol] + Cob(I)alamin [periplasm] + H2O [cytosol] → ADP [cytosol] + Cob(I)alamin [cytosol] + H+ [cytosol] + phosphate [cytosol]

311. Cobalamin secretion, periplasmatic
   Cob(I)alamin [cytosol] → Cob(I)alamin [periplasm]

312. Cob(II)alamin diffusion extracellular to periplasm
   Cob(II)alamin [extracellular space] ⇌ Cob(II)alamin [periplasm]

313. Cob(II)alamin transport via ABC system, periplasmatic
   ATP [cytosol] + Cob(II)alamin [periplasm] + H2O [cytosol] → ADP [cytosol] + Cob(II)alamin [cytosol] + H+ [cytosol] + phosphate [cytosol]

314. Carbamazepine Glucuronide diffusion extracellular to periplasm
   Carbamazepine Glucuronide [extracellular space] ⇌ Carbamazepine Glucuronide [periplasm]

315. Glucuronate transport in via proton symport Carbamazepine Glucuronide, periplasmatic
   Carbamazepine Glucuronide [periplasm] + H+ [periplasm] → Carbamazepine Glucuronide [cytosol] + H+ [cytosol]

316. beta-glucuronidase reaction product export Carbamazepine, periplasmatic
   Carbamazepine [cytosol] → Carbamazepine [periplasm]

317. Carbamazepine diffusion extracellular to periplasm
   Carbamazepine [extracellular space] ⇌ Carbamazepine [periplasm]

318. cadmium transport out via ABC system, periplasmatic
   ATP [cytosol] + Cadmium [cytosol] + H2O [cytosol] → ADP [cytosol] + Cadmium [periplasm] + H+ [cytosol] + phosphate [cytosol]

319. Cadmium diffusion extracellular to periplasm
   Cadmium [extracellular space] ⇌ Cadmium [periplasm]

320. CD6168 Glucuronide diffusion extracellular to periplasm
   CD6168 Glucuronide [extracellular space] ⇌ CD6168 Glucuronide [periplasm]

321. Glucuronate transport in via proton symport CD6168 Glucuronide, periplasmatic
   CD6168 Glucuronide [periplasm] + H+ [periplasm] → CD6168 Glucuronide [cytosol] + H+ [cytosol]

322. beta-glucuronidase reaction product export CD6168, periplasmatic
   CD6168 [cytosol] → CD6168 [periplasm]

323. CD6168 diffusion extracellular to periplasm
   CD6168 [extracellular space] ⇌ CD6168 [periplasm]

324. L-cysteinylglycine diffusion extracellular to periplasm
   L-cysteinylglycine [extracellular space] ⇌ L-cysteinylglycine [periplasm]

325. L-cysteinylglycine transport via ABC system, periplasmatic
   ATP [cytosol] + L-cysteinylglycine [periplasm] + H2O [cytosol] → ADP [cytosol] + L-cysteinylglycine [cytosol] + H+ [cytosol] + phosphate [cytosol]

326. Chloramphenicol 3-Glucuronide diffusion extracellular to periplasm
   Chloramphenicol 3-Glucuronide [extracellular space] ⇌ Chloramphenicol 3-Glucuronide [periplasm]

327. Glucuronate transport in via proton symport Chloramphenicol 3-Glucuronide, periplasmatic
   Chloramphenicol 3-Glucuronide [periplasm] + H+ [periplasm] → Chloramphenicol 3-Glucuronide [cytosol] + H+ [cytosol]

328. beta-glucuronidase reaction product export Chloramphenicol, periplasmatic
   Chloramphenicol [cytosol] → Chloramphenicol [periplasm]

329. Chloramphenicol diffusion extracellular to periplasm
   Chloramphenicol [extracellular space] ⇌ Chloramphenicol [periplasm]

330. Cholate diffusion extracellular to periplasm
   Cholate [extracellular space] ⇌ Cholate [periplasm]

331. Bile acid transport, cholate, periplasmatic
   Cholate [periplasm] + H+ [periplasm] ⇌ Cholate [cytosol] + H+ [cytosol]

332. Choline diffusion extracellular to periplasm
   Choline [extracellular space] ⇌ Choline [periplasm]

333. choline transport via proton symport, reversible, periplasmatic
   Choline [periplasm] + H+ [periplasm] ⇌ Choline [cytosol] + H+ [cytosol]

334. Citrate diffusion extracellular to periplasm
   Citrate [extracellular space] ⇌ Citrate [periplasm]

335. Citrate transport via succinate antiport, periplasmatic
   Citrate [periplasm] + Succinate [cytosol] ⇌ Citrate [cytosol] + Succinate [periplasm]

336. succinate transport via proton symport (2 H), periplasmatic
   2 H+ [periplasm] + Succinate [periplasm] → 2 H+ [cytosol] + Succinate [cytosol]

337. Succinate transport via diffusion, periplasmatic
   Succinate [cytosol] ⇌ Succinate [periplasm]

338. Succintate transport via proton symport (3 H), periplasmatic
   3 H+ [periplasm] + Succinate [periplasm] → 3 H+ [cytosol] + Succinate [cytosol]

339. Succinate diffusion extracellular to periplasm
   Succinate [extracellular space] ⇌ Succinate [periplasm]

340. iron (III) dicitrate transport via ABC system, periplasmatic
   ATP [cytosol] + 2 Citrate [periplasm] + Fe3+ [periplasm] + H2O [cytosol] → ADP [cytosol] + 2 Citrate [cytosol] + Fe3+ [cytosol] + H+ [cytosol] + phosphate [cytosol]

341. Carboxycelecoxib Glucuronide diffusion extracellular to periplasm
   Carboxycelecoxib Glucuronide [extracellular space] ⇌ Carboxycelecoxib Glucuronide [periplasm]

342. Glucuronate transport in via proton symport Carboxycelecoxib Glucuronide, periplasmatic
   Carboxycelecoxib Glucuronide [periplasm] + H+ [periplasm] → Carboxycelecoxib Glucuronide [cytosol] + H+ [cytosol]

343. beta-glucuronidase reaction product export Carboxycelecoxib, periplasmatic
   Carboxycelecoxib [cytosol] → Carboxycelecoxib [periplasm]

344. Carboxycelecoxib diffusion extracellular to periplasm
   Carboxycelecoxib [extracellular space] ⇌ Carboxycelecoxib [periplasm]

345. Celecoxib Glucuronide diffusion extracellular to periplasm
   Celecoxib Glucuronide [extracellular space] ⇌ Celecoxib Glucuronide [periplasm]

346. Glucuronate transport in via proton symport Celecoxib Glucuronide, periplasmatic
   Celecoxib Glucuronide [periplasm] + H+ [periplasm] → Celecoxib Glucuronide [cytosol] + H+ [cytosol]

347. beta-glucuronidase reaction product export Celecoxib, periplasmatic
   Celecoxib [cytosol] → Celecoxib [periplasm]

348. Celecoxib diffusion extracellular to periplasm
   Celecoxib [extracellular space] ⇌ Celecoxib [periplasm]

349. beta-glucuronidase reaction product export Clopidogrel Carboxylic Acid, periplasmatic
   Clopidogrel Carboxylic Acid [cytosol] → Clopidogrel Carboxylic Acid [periplasm]

350. Clopidogrel Carboxylic Acid diffusion extracellular to periplasm
   Clopidogrel Carboxylic Acid [extracellular space] ⇌ Clopidogrel Carboxylic Acid [periplasm]

351. Clopidogrel Acyl-Beta-D-Glucuronide diffusion extracellular to periplasm
   Clopidogrel Acyl-Beta-D-Glucuronide [extracellular space] ⇌ Clopidogrel Acyl-Beta-D-Glucuronide [periplasm]

352. Glucuronate transport in via proton symport Clopidogrel Acyl-Beta-D-Glucuronide, periplasmatic
   Clopidogrel Acyl-Beta-D-Glucuronide [periplasm] + H+ [periplasm] → Clopidogrel Acyl-Beta-D-Glucuronide [cytosol] + H+ [cytosol]

353. Chloride diffusion extracellular to periplasm
   Chloride [extracellular space] ⇌ Chloride [periplasm]

354. Major Facilitator(MFS) TCDB:2.A.1.14.6, periplasmatic
   Chloride [periplasm] ⇌ Chloride [cytosol]

355. carbon dioxide diffusion extracellular to periplasm
   CO2 [extracellular space] ⇌ CO2 [periplasm]

356. CO2 Transporter via Diffusion, periplasmatic
   CO2 [periplasm] ⇌ CO2 [cytosol]

357. Co2+ diffusion extracellular to periplasm
   Co2+ [extracellular space] ⇌ Co2+ [periplasm]

358. cobalt transport in/out via permease (no H+), periplasmatic
   Co2+ [cytosol] ⇌ Co2+ [periplasm]

359. L-Carnitine diffusion extracellular to periplasm
   L-Carnitine [extracellular space] ⇌ L-Carnitine [periplasm]

360. Carnitine/butyrobetaine antiporter, periplasmatic
   L-Carnitine [periplasm] + gamma-butyrobetaine [cytosol] ⇌ L-Carnitine [cytosol] + gamma-butyrobetaine [periplasm]

361. gamma-butyrobetaine diffusion extracellular to periplasm
   gamma-butyrobetaine [extracellular space] ⇌ gamma-butyrobetaine [periplasm]

362. beta-glucuronidase reaction product export cerivastatin-M1, periplasmatic
   cerivastatin-M1 [cytosol] → cerivastatin-M1 [periplasm]

363. cerivastatin-M1 diffusion extracellular to periplasm
   cerivastatin-M1 [extracellular space] ⇌ cerivastatin-M1 [periplasm]

364. beta-glucuronidase reaction product export cerivastatin-M23, periplasmatic
   cerivastatin-M23 [cytosol] → cerivastatin-M23 [periplasm]

365. cerivastatin-M23 diffusion extracellular to periplasm
   cerivastatin-M23 [extracellular space] ⇌ cerivastatin-M23 [periplasm]

366. cytosine diffusion extracellular to periplasm
   cytosine [extracellular space] ⇌ cytosine [periplasm]

367. cytosine transport in via proton symport, periplasmatic
   cytosine [periplasm] + H+ [periplasm] → cytosine [cytosol] + H+ [cytosol]

368. crotonobetaine diffusion extracellular to periplasm
   crotonobetaine [extracellular space] ⇌ crotonobetaine [periplasm]

369. Crotonobetaine transport, periplasmatic
   crotonobetaine [cytosol] → crotonobetaine [periplasm]

370. Cu2+ diffusion extracellular to periplasm
   Cu2+ [extracellular space] ⇌ Cu2+ [periplasm]

371. Copper transport via ABC system, periplasmatic
   ATP [cytosol] + Cu2+ [periplasm] + H2O [cytosol] → ADP [cytosol] + Cu2+ [cytosol] + H+ [cytosol] + phosphate [cytosol]

372. Copper export via ATPase, periplasmatic
   ATP [cytosol] + Cu2+ [cytosol] + H2O [cytosol] → ADP [cytosol] + Cu2+ [periplasm] + H+ [cytosol] + phosphate [cytosol]

373. cerivastatin-M1-glucuronide diffusion extracellular to periplasm
   cerivastatin-M1-glucuronide [extracellular space] ⇌ cerivastatin-M1-glucuronide [periplasm]

374. Glucuronate transport in via proton symport cerivastatin-M1-glucuronide, periplasmatic
   cerivastatin-M1-glucuronide [periplasm] + H+ [periplasm] → cerivastatin-M1-glucuronide [cytosol] + H+ [cytosol]

375. cerivastatin-M23-glucuronide diffusion extracellular to periplasm
   cerivastatin-M23-glucuronide [extracellular space] ⇌ cerivastatin-M23-glucuronide [periplasm]

376. Glucuronate transport in via proton symport cerivastatin-M23-glucuronide, periplasmatic
   cerivastatin-M23-glucuronide [periplasm] + H+ [periplasm] → cerivastatin-M23-glucuronide [cytosol] + H+ [cytosol]

377. Cyanate diffusion extracellular to periplasm
   Cyanate [extracellular space] ⇌ Cyanate [periplasm]

378. Cyanate transport via proton symport, periplasmatic
   Cyanate [periplasm] + H+ [periplasm] → Cyanate [cytosol] + H+ [cytosol]

379. Cytidine diffusion extracellular to periplasm
   Cytidine [extracellular space] ⇌ Cytidine [periplasm]

380. cytidine transport in via proton symport, periplasmatic
   Cytidine [periplasm] + H+ [periplasm] → Cytidine [cytosol] + H+ [cytosol]

381. Cytidine Transport in via Sodium Symport, periplasmatic
   Cytidine [periplasm] + Sodium [periplasm] → Cytidine [cytosol] + Sodium [cytosol]

382. Clonazepam diffusion extracellular to periplasm
   Clonazepam [extracellular space] ⇌ Clonazepam [periplasm]

383. Deaminated Amiodarone Glucuronide (M14) diffusion extracellular to periplasm
   Deaminated Amiodarone Glucuronide (M14) [extracellular space] ⇌ Deaminated Amiodarone Glucuronide (M14) [periplasm]

384. Glucuronate transport in via proton symport Deaminated Amiodarone Glucuronide (M14), periplasmatic
   Deaminated Amiodarone Glucuronide (M14) [periplasm] + H+ [periplasm] → Deaminated Amiodarone Glucuronide (M14) [cytosol] + H+ [cytosol]

385. beta-glucuronidase reaction product export Deaminated Amiodarone (M5), periplasmatic
   Deaminated Amiodarone (M5) [cytosol] → Deaminated Amiodarone (M5) [periplasm]

386. Deaminated Amiodarone (M5) diffusion extracellular to periplasm
   Deaminated Amiodarone (M5) [extracellular space] ⇌ Deaminated Amiodarone (M5) [periplasm]

387. 2-deoxyadenosine diffusion extracellular to periplasm
   2-deoxyadenosine [extracellular space] ⇌ 2-deoxyadenosine [periplasm]

388. deoxyadenosine transport in via proton symport reversible, periplasmatic
   2-deoxyadenosine [periplasm] + H+ [periplasm] ⇌ 2-deoxyadenosine [cytosol] + H+ [cytosol]

389. Diclofenac Acyl Glucuronide diffusion extracellular to periplasm
   Diclofenac Acyl Glucuronide [extracellular space] ⇌ Diclofenac Acyl Glucuronide [periplasm]

390. Glucuronate transport in via proton symport Diclofenac Acyl Glucuronide, periplasmatic
   Diclofenac Acyl Glucuronide [periplasm] + H+ [periplasm] → Diclofenac Acyl Glucuronide [cytosol] + H+ [cytosol]

391. beta-glucuronidase reaction product export Diclofenac, periplasmatic
   Diclofenac [cytosol] → Diclofenac [periplasm]

392. Diclofenac diffusion extracellular to periplasm
   Diclofenac [extracellular space] ⇌ Diclofenac [periplasm]

393. deoxycholic acid diffusion extracellular to periplasm
   deoxycholic acid [extracellular space] ⇌ deoxycholic acid [periplasm]

394. Deoxycytidine diffusion extracellular to periplasm
   Deoxycytidine [extracellular space] ⇌ Deoxycytidine [periplasm]

395. deoxycytidine transport in via proton symport reversible, periplasmatic
   Deoxycytidine [periplasm] + H+ [periplasm] ⇌ Deoxycytidine [cytosol] + H+ [cytosol]

396. Di-N-Desethylamiodarone Glucuronide Conjugate (DDEA_Glc)  diffusion extracellular to periplasm
   Di-N-Desethylamiodarone Glucuronide Conjugate (DDEA_Glc) [extracellular space] ⇌ Di-N-Desethylamiodarone Glucuronide Conjugate (DDEA_Glc) [periplasm]

397. Glucuronate transport in via proton symport Di-N-Desethylamiodarone Glucuronide Conjugate (DDEA_Glc), periplasmatic
   Di-N-Desethylamiodarone Glucuronide Conjugate (DDEA_Glc) [periplasm] + H+ [periplasm] → Di-N-Desethylamiodarone Glucuronide Conjugate (DDEA_Glc) [cytosol] + H+ [cytosol]

398. beta-glucuronidase reaction product export Di-N-Desethylamiodarone (DDEA), periplasmatic
   Di-N-Desethylamiodarone (DDEA) [cytosol] → Di-N-Desethylamiodarone (DDEA) [periplasm]

399. Di-N-Desethylamiodarone (DDEA)  diffusion extracellular to periplasm
   Di-N-Desethylamiodarone (DDEA) [extracellular space] ⇌ Di-N-Desethylamiodarone (DDEA) [periplasm]

400. Desmethylastemozole Glucuronide diffusion extracellular to periplasm
   Desmethylastemozole Glucuronide [extracellular space] ⇌ Desmethylastemozole Glucuronide [periplasm]

401. Glucuronate transport in via proton symport Desmethylastemozole Glucuronide, periplasmatic
   Desmethylastemozole Glucuronide [periplasm] + H+ [periplasm] → Desmethylastemozole Glucuronide [cytosol] + H+ [cytosol]

402. beta-glucuronidase reaction product export Desmethylastemizole, periplasmatic
   Desmethylastemizole [cytosol] → Desmethylastemizole [periplasm]

403. Desmethylastemizole diffusion extracellular to periplasm
   Desmethylastemizole [extracellular space] ⇌ Desmethylastemizole [periplasm]

404. Gemcitabine diffusion extracellular to periplasm
   Gemcitabine [extracellular space] ⇌ Gemcitabine [periplasm]

405. Cytidine Deaminase (Gemcitabine), periplasmatic
   Gemcitabine + H2O + H+ → 2,2-Difluorodeoxyuridine + Ammonium  (periplasm)

406. 2,2-Difluorodeoxyuridine diffusion extracellular to periplasm
   2,2-Difluorodeoxyuridine [extracellular space] ⇌ 2,2-Difluorodeoxyuridine [periplasm]

407. glycochenodeoxycholate diffusion extracellular to periplasm
   glycochenodeoxycholate [extracellular space] ⇌ glycochenodeoxycholate [periplasm]

408. Deoxyguanosine diffusion extracellular to periplasm
   Deoxyguanosine [extracellular space] ⇌ Deoxyguanosine [periplasm]

409. deoxyguanosine transport in via proton symport, periplasmatic
   Deoxyguanosine [periplasm] + H+ [periplasm] → Deoxyguanosine [cytosol] + H+ [cytosol]

410. 5,6-Dihydro-5-fluorouracil diffusion extracellular to periplasm
   5,6-Dihydro-5-fluorouracil [extracellular space] ⇌ 5,6-Dihydro-5-fluorouracil [periplasm]

411. 5,6-Dihydro 5-Fluoro Uracil Transport via Faciliated Diffusion, periplasmatic
   5,6-Dihydro-5-fluorouracil [periplasm] ⇌ 5,6-Dihydro-5-fluorouracil [cytosol]

412. 2,3-dihydroxicinnamic acid diffusion extracellular to periplasm
   2,3-dihydroxicinnamic acid [extracellular space] ⇌ 2,3-dihydroxicinnamic acid [periplasm]

413. 2,3-dihydroxicinnamic acid transport in via proton symport reversible, periplasmatic
   2,3-dihydroxicinnamic acid [periplasm] + H+ [periplasm] ⇌ 2,3-dihydroxicinnamic acid [cytosol] + H+ [cytosol]

414. 3-(2,3-Dihydroxyphenyl)propanoate diffusion extracellular to periplasm
   3-(2,3-Dihydroxyphenyl)propanoate [extracellular space] ⇌ 3-(2,3-Dihydroxyphenyl)propanoate [periplasm]

415. 3-(2,3-Dihydroxyphenyl)propanoate transport in via proton symport reversible, periplasmatic
   3-(2,3-Dihydroxyphenyl)propanoate [periplasm] + H+ [periplasm] ⇌ 3-(2,3-Dihydroxyphenyl)propanoate [cytosol] + H+ [cytosol]

416. Digoxin 16-Glucuronide diffusion extracellular to periplasm
   Digoxin 16-Glucuronide [extracellular space] ⇌ Digoxin 16-Glucuronide [periplasm]

417. Glucuronate transport in via proton symport Digoxin 16-Glucuronide, periplasmatic
   Digoxin 16-Glucuronide [periplasm] + H+ [periplasm] → Digoxin 16-Glucuronide [cytosol] + H+ [cytosol]

418. beta-glucuronidase reaction product export Digoxin, periplasmatic
   Digoxin [cytosol] → Digoxin [periplasm]

419. Digoxin diffusion extracellular to periplasm
   Digoxin [extracellular space] ⇌ Digoxin [periplasm]

420. Deoxyinosine diffusion extracellular to periplasm
   Deoxyinosine [extracellular space] ⇌ Deoxyinosine [periplasm]

421. deoxyinosine transport in via proton symport, periplasmatic
   Deoxyinosine [periplasm] + H+ [periplasm] → Deoxyinosine [cytosol] + H+ [cytosol]

422. Deleobuvir Glucuronide diffusion extracellular to periplasm
   Deleobuvir Glucuronide [extracellular space] ⇌ Deleobuvir Glucuronide [periplasm]

423. Glucuronate transport in via proton symport Deleobuvir Glucuronide, periplasmatic
   Deleobuvir Glucuronide [periplasm] + H+ [periplasm] → Deleobuvir Glucuronide [cytosol] + H+ [cytosol]

424. beta-glucuronidase reaction product export Deleobuvir, periplasmatic
   Deleobuvir [cytosol] → Deleobuvir [periplasm]

425. Deleobuvir diffusion extracellular to periplasm
   Deleobuvir [extracellular space] ⇌ Deleobuvir [periplasm]

426. Dimethylamine diffusion extracellular to periplasm
   Dimethylamine [extracellular space] ⇌ Dimethylamine [periplasm]

427. Dimethylamine transport via proton symport, reversible, periplasmatic
   Dimethylamine [periplasm] + H+ [periplasm] ⇌ Dimethylamine [cytosol] + H+ [cytosol]

428. Dimethyl sulfoxide diffusion extracellular to periplasm
   Dimethyl sulfoxide [extracellular space] ⇌ Dimethyl sulfoxide [periplasm]

429. Dimethyl sulfide diffusion extracellular to periplasm
   Dimethyl sulfide [extracellular space] ⇌ Dimethyl sulfide [periplasm]

430. beta-glucuronidase reaction product export 5-O-Desmethyl Donepezil, periplasmatic
   5-O-Desmethyl Donepezil [cytosol] → 5-O-Desmethyl Donepezil [periplasm]

431. 5-O-Desmethyl Donepezil diffusion extracellular to periplasm
   5-O-Desmethyl Donepezil [extracellular space] ⇌ 5-O-Desmethyl Donepezil [periplasm]

432. beta-glucuronidase reaction product export 6-O-Desmethyldonepezil, periplasmatic
   6-O-Desmethyldonepezil [cytosol] → 6-O-Desmethyldonepezil [periplasm]

433. 6-O-Desmethyldonepezil diffusion extracellular to periplasm
   6-O-Desmethyldonepezil [extracellular space] ⇌ 6-O-Desmethyldonepezil [periplasm]

434. Donepezil Metabolite M11 diffusion extracellular to periplasm
   Donepezil Metabolite M11 [extracellular space] ⇌ Donepezil Metabolite M11 [periplasm]

435. Glucuronate transport in via proton symport Donepezil Metabolite M11, periplasmatic
   Donepezil Metabolite M11 [periplasm] + H+ [periplasm] → Donepezil Metabolite M11 [cytosol] + H+ [cytosol]

436. Donepezil Metabolite M12 diffusion extracellular to periplasm
   Donepezil Metabolite M12 [extracellular space] ⇌ Donepezil Metabolite M12 [periplasm]

437. Glucuronate transport in via proton symport Donepezil Metabolite M12, periplasmatic
   Donepezil Metabolite M12 [periplasm] + H+ [periplasm] → Donepezil Metabolite M12 [cytosol] + H+ [cytosol]

438. Donepezil Metabolite M13 diffusion extracellular to periplasm
   Donepezil Metabolite M13 [extracellular space] ⇌ Donepezil Metabolite M13 [periplasm]

439. Glucuronate transport in via proton symport Donepezil Metabolite M13, periplasmatic
   Donepezil Metabolite M13 [periplasm] + H+ [periplasm] → Donepezil Metabolite M13 [cytosol] + H+ [cytosol]

440. Donepezil Metabolite M14 diffusion extracellular to periplasm
   Donepezil Metabolite M14 [extracellular space] ⇌ Donepezil Metabolite M14 [periplasm]

441. Glucuronate transport in via proton symport Donepezil Metabolite M14, periplasmatic
   Donepezil Metabolite M14 [periplasm] + H+ [periplasm] → Donepezil Metabolite M14 [cytosol] + H+ [cytosol]

442. beta-glucuronidase reaction product export Donepezil Metabolite M9, periplasmatic
   Donepezil Metabolite M9 [cytosol] → Donepezil Metabolite M9 [periplasm]

443. Donepezil Metabolite M9 diffusion extracellular to periplasm
   Donepezil Metabolite M9 [extracellular space] ⇌ Donepezil Metabolite M9 [periplasm]

444. Etravarine Dihydroxylated Glucuronide diffusion extracellular to periplasm
   Etravarine Dihydroxylated Glucuronide [extracellular space] ⇌ Etravarine Dihydroxylated Glucuronide [periplasm]

445. Glucuronate transport in via proton symport Etravarine Dihydroxylated Glucuronide, periplasmatic
   Etravarine Dihydroxylated Glucuronide [periplasm] + H+ [periplasm] → Etravarine Dihydroxylated Glucuronide [cytosol] + H+ [cytosol]

446. beta-glucuronidase reaction product export Etravarine Dihydroxylated (M4  M5  M6), periplasmatic
   Etravarine Dihydroxylated (M4, M5, M6) [cytosol] → Etravarine Dihydroxylated (M4, M5, M6) [periplasm]

447. Etravarine Dihydroxylated (M4, M5, M6) diffusion extracellular to periplasm
   Etravarine Dihydroxylated (M4, M5, M6) [extracellular space] ⇌ Etravarine Dihydroxylated (M4, M5, M6) [periplasm]

448. Dihydroxyvoriconazole Glucuronide diffusion extracellular to periplasm
   Dihydroxyvoriconazole Glucuronide [extracellular space] ⇌ Dihydroxyvoriconazole Glucuronide [periplasm]

449. Glucuronate transport in via proton symport Dihydroxyvoriconazole Glucuronide, periplasmatic
   Dihydroxyvoriconazole Glucuronide [periplasm] + H+ [periplasm] → Dihydroxyvoriconazole Glucuronide [cytosol] + H+ [cytosol]

450. beta-glucuronidase reaction product export Dihydroxyvoriconazole, periplasmatic
   Dihydroxyvoriconazole [cytosol] → Dihydroxyvoriconazole [periplasm]

451. Dihydroxyvoriconazole diffusion extracellular to periplasm
   Dihydroxyvoriconazole [extracellular space] ⇌ Dihydroxyvoriconazole [periplasm]

452. 2-deoxy-D-ribose diffusion extracellular to periplasm
   2-deoxy-D-ribose [extracellular space] ⇌ 2-deoxy-D-ribose [periplasm]

Subsystem: Transport, periplasmatic